Nucleotide interconversion in Bacteroides finegoldii DSM 17565
Subsystem of AGORA2 Bacteroides finegoldii DSM 17565, a genome-scale metabolic model of Bacteroides finegoldii DSM 17565, version 2.01. It holds 63 reactions and 35 genes.

1. 2,3-Cyclic UMP 3-nucleotidohydrolase (23PDE2), EC 3.1.4.16
   2,3-cyclic UMP(1-) + Water => 3-UMP(2-) + proton  (cytosol)
   Genes: 483215.6.peg.1120 or 483215.6.peg.2302

2. 2,3-Cyclic CMP 3-nucleotidohydrolase (23PDE4), EC 3.1.4.16
   2,3-Cyclic CMP + Water => 3-cmp + proton  (cytosol)
   Genes: 483215.6.peg.1120 or 483215.6.peg.2302

3. 2,3-Cyclic AMP 3-nucleotidohydrolase (23PDE7), EC 3.1.4.16
   2,3-Cyclic AMP + Water => 3-AMP(2-) + proton  (cytosol)
   Genes: 483215.6.peg.1120 or 483215.6.peg.2302

4. 2,3-Cyclic GMP 3-nucleotidohydrolase (23PDE9), EC 3.1.4.16
   2,3-Cyclic GMP + Water => 3-GMP + proton  (cytosol)
   Genes: 483215.6.peg.1120 or 483215.6.peg.2302

5. Adenylate Kinase (ADK1), EC 2.7.4.3
   AMP + ATP <=> 2 ADP  (cytosol)
   Genes: 483215.6.3954_17.peg

6. Adentylate Kinase (GTP) (ADK3), EC 2.7.4.10, 2.7.4.4
   AMP + GTP <=> ADP + GDP  (cytosol)
   Genes: 483215.6.3954_17.peg

7. ADPribose Diphosphatase (ADPRDP), EC 3.6.1.13
   ADPribose + Water => AMP + 2 proton + alpha-D-Ribose 5-phosphate  (cytosol)
   Genes: 483215.6.peg.415

8. Adenylyl-Selenate Kinase (ADSELK), EC 2.7.1.25
   Adenylylselenate + ATP => 3-Phosphoadenylylselenate + ADP + proton  (cytosol)
   Genes: 483215.6.peg.2239

9. Adenylosuccinate Synthase (ADSS), EC 6.3.4.4
   L-aspartate + GTP + IMP => N6-(1,2-Dicarboxyethyl)-AMP + GDP + 2 proton + hydrogenphosphate  (cytosol)
   Genes: 483215.6.422.peg

10. AMP nucleosidase (AMPN), EC 3.2.2.4
   AMP + Water => Adenine + alpha-D-Ribose 5-phosphate  (cytosol)
   Genes: 483215.6.peg.2136

11. Purine-Nucleoside Phosphorylase (Adenosine) (PUNP1), EC 2.4.2.1
   Adenosine + hydrogenphosphate <=> Adenine + alpha-D-Ribose 1-phosphate  (cytosol)
   Genes: 483215.6.peg.1375 or 483215.6.peg.270

12. Purine-Nucleoside Phosphorylase (Xanthosine) (PUNP7), EC 2.4.2.-, 2.4.2.1
   hydrogenphosphate + xanthosine <=> alpha-D-Ribose 1-phosphate + Xanthine  (cytosol)
   Genes: 483215.6.peg.1375 or 483215.6.peg.270

13. 3, 5-Bisphosphate Nucleotidase (BPNT), EC 3.1.3.7, 3.1.3.97
   Water + adenosine 3,5-bismonophosphate(4-) => AMP + hydrogenphosphate  (cytosol)
   Genes: 483215.6.peg.2237

14. ATPcytidine 5-Phosphotransferase (CYTDK1), EC 2.7.1.213, 2.7.1.48
   ATP + Cytidine => ADP + CMP + proton  (cytosol)
   Genes: 483215.6.peg.2494 or 483215.6.peg.3324

15. cytidine kinase (GTP) (CYTDK2), EC 2.7.1.213, 2.7.1.48
   Cytidine + GTP => CMP + GDP + proton  (cytosol)
   Genes: 483215.6.peg.2494 or 483215.6.peg.3324

16. Cytidylate Kinase (CMP) (CYTK1), EC 2.7.4.14, 2.7.4.25
   ATP + CMP <=> ADP + CDP  (cytosol)
   Genes: 483215.6.peg.1537 or 483215.6.peg.1574

17. adenylate kinase (CTP) (ADK5)
   AMP + CTP <=> ADP + CDP  (cytosol)
   Genes: 483215.6.3954_17.peg

18. Nucleoside-Diphosphate Kinase (ATP:CDP) (NDPK3), EC 2.7.4.6
   ATP + CDP <=> ADP + CTP  (cytosol)
   Genes: 483215.6.peg.732

19. ribonucleoside-triphosphate reductase (CTP) (RNTR3), EC 1.17.4.2
   CTP + Reduced thioredoxin => dCTP + Water + Oxidized thioredoxin  (cytosol)
   Genes: 483215.6.peg.1431

20. adenylate kinase (dCTP) (ADK8)
   AMP + dCTP <=> ADP + dCDP  (cytosol)
   Genes: 483215.6.3954_17.peg

21. Cytidylate Kinase (dCMP) (CYTK2), EC 2.7.4.13, 2.7.4.14, 2.7.4.25
   ATP + dCMP <=> ADP + dCDP  (cytosol)
   Genes: 483215.6.peg.1537 or 483215.6.peg.1574

22. Nucleoside-Diphosphate Kinase (ATP:dCDP) (NDPK7), EC 2.7.4.6
   ATP + dCDP <=> ADP + dCTP  (cytosol)
   Genes: 483215.6.peg.732

23. Deoxyguanylate Kinase (dGMP:ATP) (DGK1), EC 2.7.4.12, 2.7.4.13, 2.7.4.8
   ATP + dGMP <=> ADP + dGDP  (cytosol)
   Genes: 483215.6.peg.1441

24. adenylate kinase (dGTP) (ADK9)
   AMP + dGTP <=> ADP + dGDP  (cytosol)
   Genes: 483215.6.3954_17.peg

25. Nucleoside-Diphosphate Kinase (ATP:dGDP) (NDPK5), EC 2.7.4.6
   ATP + dGDP <=> ADP + dGTP  (cytosol)
   Genes: 483215.6.peg.732

26. Nucleoside triphosphate tripolyhydrolase (NTPTP1), EC 3.1.5.1
   dGTP + Water => Deoxyguanosine + triphosphate(5-)  (cytosol)
   Genes: 483215.6.peg.3212 or 483215.6.peg.3836

27. adenylate kinase (Inorganic triphosphate) (ADK2), EC 2.7.4.3
   AMP + triphosphate(5-) <=> ADP + Diphosphate  (cytosol)
   Genes: 483215.6.peg.3954

28. Deoxyuridine Kinase (ATP:Deoxyuridine) (DURIK1), EC 2.7.1.145, 2.7.1.21
   ATP + Deoxyuridine => ADP + dUMP + proton  (cytosol)
   Genes: 483215.6.peg.3937

29. Thymidylate Synthase (TMDS), EC 2.1.1.45
   dUMP + 5,10-Methylenetetrahydrofolate => 7,8-Dihydrofolate + dTMP  (cytosol)
   Genes: 483215.6.1524_20.peg

30. DTMP Kinase (DTMPK), EC 2.7.4.12, 2.7.4.13, 2.7.4.9
   ATP + dTMP => ADP + dTDP  (cytosol)

31. adenylate kinase (dTTP) (ADK10)
   AMP + dTTP <=> ADP + dTDP  (cytosol)
   Genes: 483215.6.3954_17.peg

32. Nucleoside-Diphosphate Kinase (ATP:dTDP) (NDPK4), EC 2.7.4.6
   ATP + dTDP <=> ADP + dTTP  (cytosol)
   Genes: 483215.6.peg.732

33. ATP:dUMP Phosphotransferase (URIDK3), EC 3.2.1.18
   ATP + dUMP <=> ADP + dUDP  (cytosol)
   Genes: 483215.6.peg.3920

34. adenylate kinase (dUTP) (ADK11)
   AMP + dUTP <=> ADP + dUDP  (cytosol)
   Genes: 483215.6.3954_17.peg

35. Nucleoside-Diphosphate Kinase (ATP:dUDP) (NDPK6), EC 2.7.4.6
   ATP + dUDP <=> ADP + dUTP  (cytosol)
   Genes: 483215.6.peg.732

36. Deoxyuridine Phosphorylase (DURIPP), EC 2.4.2.1, 2.4.2.2, 2.4.2.3, 2.4.2.4
   Deoxyuridine + hydrogenphosphate <=> 2-Deoxy-D-ribose 1-phosphate + uracil  (cytosol)
   Genes: 483215.6.peg.1375 or 483215.6.peg.270

37. IMP Dehydrogenase (IMPD), EC 1.1.1.205
   Water + IMP + Nicotinamide adenine dinucleotide => proton + Nicotinamide adenine dinucleotide - reduced + Xanthosine 5-phosphate  (cytosol)
   Genes: 483215.6.3580_19.peg or 483215.6.4168_19.peg

38. GMP Synthase (GMPS2), EC 6.3.5.2
   ATP + L-glutamine + Water + Xanthosine 5-phosphate => AMP + L-glutamate + GMP + 2 proton + Diphosphate  (cytosol)
   Genes: 483215.6.794_17.peg

39. Guanylate Kinase (GMP:ATP) (GK1), EC 2.7.4.8
   ATP + GMP <=> ADP + GDP  (cytosol)
   Genes: 483215.6.peg.1441

40. guanylate kinase (GMPdATP) (GK2), EC 2.7.4.8
   dATP + GMP <=> dADP + GDP  (cytosol)
   Genes: 483215.6.peg.1441

41. adenylate kinase (dATP) (ADK7)
   AMP + dATP <=> ADP + dADP  (cytosol)
   Genes: 483215.6.3954_17.peg

42. Nucleoside-Diphosphate Kinase (ATP:dADP) (NDPK8), EC 2.7.4.6
   ATP + dADP <=> ADP + dATP  (cytosol)
   Genes: 483215.6.peg.732

43. ATP:AMP Phosphotransferase Ec:2.7.4.11 (r0345)
   ATP + dAMP(2-) <=> ADP + dADP  (cytosol)
   Genes: 483215.6.peg.3954

44. 5-Nucleotidase (GMP) (NTD9), EC 3.1.3.5
   GMP + Water => Guanosine + hydrogenphosphate  (cytosol)
   Genes: 483215.6.peg.2302 or (483215.6.peg.3348 and 483215.6.peg.3349)

45. 5-Nucleotidase (XMP) (NTD10), EC 3.1.3.5
   Water + Xanthosine 5-phosphate => hydrogenphosphate + xanthosine  (cytosol)
   Genes: 483215.6.peg.2302 or (483215.6.peg.3348 and 483215.6.peg.3349)

46. Nucleoside-Diphosphate Kinase (ATP:GDP) (NDPK1), EC 2.7.4.6
   ATP + GDP <=> ADP + GTP  (cytosol)
   Genes: 483215.6.peg.732

47. Nucleoside-Diphosphate Kinase (ATP:UDP) (NDPK2), EC 2.7.4.6
   ATP + UDP <=> ADP + UTP  (cytosol)
   Genes: 483215.6.732_16.peg

48. CTP Synthase (NH3) (CTPS1), EC 6.3.4.2
   ATP + Ammonium + UTP => ADP + CTP + 2 proton + hydrogenphosphate  (cytosol)
   Genes: 483215.6.peg.1772 and 483215.6.peg.1773

49. UTPcytidine 5-phosphotransferase (CYTDK4), EC 2.7.1.48
   Cytidine + UTP => CMP + proton + UDP  (cytosol)
   Genes: 483215.6.peg.2494 or 483215.6.peg.3324

50. ribonucleoside-triphosphate reductase (UTP) (RNTR4), EC 1.17.4.2
   Reduced thioredoxin + UTP => dUTP + Water + Oxidized thioredoxin  (cytosol)
   Genes: 483215.6.peg.1431

51. Uridine triphosphate:AMP phosphotransferase (UTPATPT), EC 2.7.4.10
   AMP + UTP <=> ADP + UDP  (cytosol)
   Genes: 483215.6.3954_17.peg

52. 5-Nucleotidase (dAMP) (NTD6), EC 3.1.3.5, 3.1.3.89
   dAMP(2-) + Water => 2-deoxyadenosine + hydrogenphosphate  (cytosol)
   Genes: 483215.6.peg.2302 or (483215.6.peg.3348 and 483215.6.peg.3349)

53. 5-Nucleotidase (AMP) (NTD7), EC 3.1.3.5
   AMP + Water => Adenosine + hydrogenphosphate  (cytosol)
   Genes: 483215.6.peg.2302 or (483215.6.peg.3348 and 483215.6.peg.3349)

54. 5-Nucleotidase (dGMP) (NTD8), EC 3.1.3.5, 3.1.3.89
   dGMP + Water => Deoxyguanosine + hydrogenphosphate  (cytosol)
   Genes: 483215.6.peg.2302 or (483215.6.peg.3348 and 483215.6.peg.3349)

55. guanosine-3,5-bis(diphosphate) 3-diphosphatase (PPGPPDP), EC 3.1.7.2
   Water + Guanosine 3,5-bis(diphosphate) => GDP + Diphosphate  (cytosol)
   Genes: 483215.6.peg.657

56. ribonucleoside-triphosphate reductase (ATP) (RNTR1), EC 1.17.4.2
   ATP + Reduced thioredoxin => dATP + Water + Oxidized thioredoxin  (cytosol)
   Genes: 483215.6.peg.1431

57. ribonucleoside-triphosphate reductase (GTP) (RNTR2), EC 1.17.4.2
   GTP + Reduced thioredoxin => dGTP + Water + Oxidized thioredoxin  (cytosol)
   Genes: 483215.6.peg.1431

58. Sulfate Adenylyltransferase (SADT), EC 2.7.7.4
   ATP + proton + sulfate => 5-adenylyl sulfate(2-) + Diphosphate  (cytosol)
   Genes: 483215.6.2240_10.peg or 483215.6.2241_9.peg

59. Adenylyl-Sulfate Kinase (ADSK), EC 2.7.1.25
   5-adenylyl sulfate(2-) + ATP => ADP + proton + Phosphoadenosine phosphosulfate  (cytosol)
   Genes: 483215.6.2239.peg

60. Thymidine Kinase (ATP:Thymidine) (TMDK1), EC 2.7.1.145, 2.7.1.21
   ATP + Thymidine => ADP + dTMP + proton  (cytosol)
   Genes: 483215.6.peg.3937

61. UMP Kinase (UMPK), EC 2.7.4.14, 2.7.4.22, 2.7.4.4
   ATP + UMP <=> ADP + UDP  (cytosol)
   Genes: 483215.6.peg.3920

62. ITPcytidine 5-phosphotransferase (CYTDK3), EC 2.7.4.14
   Cytidine + ITP(3-) => CMP + proton + IDP(3-)  (cytosol)
   Genes: 483215.6.peg.1537 or 483215.6.peg.1574

63. Nucleoside-Diphosphate Kinase (ATP:IDP) (NDPK9), EC 2.7.4.6
   ATP + IDP(3-) <=> ADP + ITP(3-)  (cytosol)
   Genes: 483215.6.peg.732

Genes: 483215.6.peg.1120, 483215.6.peg.2302, 483215.6.3954_17.peg, 483215.6.peg.3954, 483215.6.peg.415, 483215.6.peg.2239, 483215.6.2239.peg, 483215.6.422.peg, 483215.6.peg.2136, 483215.6.peg.2237, 483215.6.peg.1772, 483215.6.peg.1773, 483215.6.peg.2494, 483215.6.peg.3324, 483215.6.peg.1537, 483215.6.peg.1574, 483215.6.peg.1441, 483215.6.peg.3937, 483215.6.peg.1375, 483215.6.peg.270, 483215.6.794_17.peg, 483215.6.3580_19.peg, 483215.6.4168_19.peg, 483215.6.peg.732, 483215.6.732_16.peg, 483215.6.peg.3348, 483215.6.peg.3349, 483215.6.peg.3212, 483215.6.peg.3836, 483215.6.peg.657, 483215.6.peg.1431, 483215.6.2240_10.peg, 483215.6.2241_9.peg, 483215.6.1524_20.peg, 483215.6.peg.3920